Fatty acid synthesis in Bacteroides finegoldii DSM 17565
Subsystem of AGORA 1.03 Bacteroides finegoldii DSM 17565, a genome-scale metabolic model of Bacteroides finegoldii DSM 17565. It holds 117 reactions and 12 genes.

1. 2-methylpropionyl-ACPmalonyl-[acyl-carrier-protein] C-acyltransferase (decarboxylating)
   2-methylpropionyl-ACP,isobutyryl-ACP + H+ + Malonyl-[acyl-carrier protein] -> 4-methyl-3-oxo-pentanoyl-ACP + acyl carrier protein + CO2  (cytosol)
   Genes: (483215.6.peg.2033 and 483215.6.peg.3131) or (483215.6.peg.3131 and 483215.6.peg.3749)

2. 4-methyl-3-oxo-pentanoyl-ACPNADP+ oxidoreductase
   4-methyl-3-oxo-pentanoyl-ACP + H+ + NADPH <-> 4-methyl-3-hydroxy-pentanoyl-ACP + NADP+  (cytosol)
   Genes: 483215.6.peg.1391 or 483215.6.peg.2943

3. 4-methyl-3-hydroxy-pentanoyl-ACP hydro-lyase
   4-methyl-3-hydroxy-pentanoyl-ACP -> 4-methyl-trans-pent-2-enoyl-ACP + H2O  (cytosol)
   Genes: 483215.6.peg.3838

4. 4-methyl-trans-pent-2-enoyl-ACPNAD+ oxidoreductase (A-specific)
   4-methyl-trans-pent-2-enoyl-ACP + H+ + NADH -> 4-methyl-pentanoyl-ACP + NAD+  (cytosol)
   Genes: 483215.6.peg.490

5. 4-methyl-pentanoyl-ACPmalonyl-[acyl-carrier-protein] C-acyltransferase (decarboxylating)
   4-methyl-pentanoyl-ACP + H+ + Malonyl-[acyl-carrier protein] -> 6-methyl-3-oxo-heptanoyl-ACP + acyl carrier protein + CO2  (cytosol)
   Genes: (483215.6.peg.2033 and 483215.6.peg.3131) or (483215.6.peg.3131 and 483215.6.peg.3749)

6. 6-methyl-3-oxo-heptanoyl-ACPNADP+ oxidoreductase
   6-methyl-3-oxo-heptanoyl-ACP + H+ + NADPH <-> 6-methyl-3-hydroxy-heptanoyl-ACP + NADP+  (cytosol)
   Genes: 483215.6.peg.1391 or 483215.6.peg.2943

7. 6-methyl-3-hydroxy-heptanoyl-ACP hydro-lyase
   6-methyl-3-hydroxy-heptanoyl-ACP -> 6-methyl-trans-hept-2-enoyl-ACP + H2O  (cytosol)
   Genes: 483215.6.peg.3838

8. 6-methyl-trans-hept-2-enoyl-ACPNAD+ oxidoreductase (A-specific)
   6-methyl-trans-hept-2-enoyl-ACP + H+ + NADH -> 6-methyl-heptanoyl-ACP + NAD+  (cytosol)
   Genes: 483215.6.peg.490

9. 6-methyl-heptanoyl-ACPmalonyl-[acyl-carrier-protein] C-acyltransferase (decarboxylating)
   6-methyl-heptanoyl-ACP + H+ + Malonyl-[acyl-carrier protein] -> 8-methyl-3-oxo-nonanoyl-ACP + acyl carrier protein + CO2  (cytosol)
   Genes: (483215.6.peg.2033 and 483215.6.peg.3131) or (483215.6.peg.3131 and 483215.6.peg.3749)

10. 8-methyl-3-oxo-nonanoyl-ACPNADP+ oxidoreductase
   8-methyl-3-oxo-nonanoyl-ACP + H+ + NADPH <-> 8-methyl-3-hydroxy-nonanoyl-ACP + NADP+  (cytosol)
   Genes: 483215.6.peg.1391 or 483215.6.peg.2943

11. 8-methyl-3-hydroxy-nonanoyl-ACP hydro-lyase
   8-methyl-3-hydroxy-nonanoyl-ACP -> 8-methyl-trans-non-2-enoyl-ACP + H2O  (cytosol)
   Genes: 483215.6.peg.3838

12. 8-methyl-trans-non-2-enoyl-ACPNAD+ oxidoreductase (A-specific)
   8-methyl-trans-non-2-enoyl-ACP + H+ + NADH -> 8-methyl-nonanoyl-ACP + NAD+  (cytosol)
   Genes: 483215.6.peg.490

13. 8-methyl-nonanoyl-ACPmalonyl-[acyl-carrier-protein] C-acyltransferase (decarboxylating)
   8-methyl-nonanoyl-ACP + H+ + Malonyl-[acyl-carrier protein] -> 10-methyl-3-oxo-undecanoyl-ACP + acyl carrier protein + CO2  (cytosol)
   Genes: (483215.6.peg.2033 and 483215.6.peg.3131) or (483215.6.peg.3131 and 483215.6.peg.3749)

14. 10-methyl-3-oxo-undecanoyl-ACPNADP+ oxidoreductase
   10-methyl-3-oxo-undecanoyl-ACP + H+ + NADPH <-> 10-methyl-3-hydroxy-undecanoyl-ACP + NADP+  (cytosol)
   Genes: 483215.6.peg.1391 or 483215.6.peg.2943

15. 10-methyl-3-hydroxy-undecanoyl-ACP hydro-lyase
   10-methyl-3-hydroxy-undecanoyl-ACP -> 10-methyl-trans-undec-2-enoyl-ACP + H2O  (cytosol)
   Genes: 483215.6.peg.3838

16. 10-methyl-trans-undec-2-enoyl-ACPNAD+ oxidoreductase (A-specific)
   10-methyl-trans-undec-2-enoyl-ACP + H+ + NADH -> 10-methyl-undecanoyl-ACP + NAD+  (cytosol)
   Genes: 483215.6.peg.490

17. 10-methyl-undecanoyl-ACPmalonyl-[acyl-carrier-protein] C-acyltransferase (decarboxylating)
   10-methyl-undecanoyl-ACP + H+ + Malonyl-[acyl-carrier protein] -> 12-methyl-3-oxo-tridecanoyl-ACP + acyl carrier protein + CO2  (cytosol)
   Genes: (483215.6.peg.2033 and 483215.6.peg.3131) or (483215.6.peg.3131 and 483215.6.peg.3749)

18. 12-methyl-3-oxo-tridecanoyl-ACPNADP+ oxidoreductase
   12-methyl-3-oxo-tridecanoyl-ACP + H+ + NADPH <-> 12-methyl-3-hydroxy-tridecanoyl-ACP + NADP+  (cytosol)
   Genes: 483215.6.peg.1391 or 483215.6.peg.2943

19. 12-methyl-3-hydroxy-tridecanoyl-ACP hydro-lyase
   12-methyl-3-hydroxy-tridecanoyl-ACP -> 12-methyl-trans-tridec-2-enoyl-ACP + H2O  (cytosol)
   Genes: 483215.6.peg.3838

20. 12-methyl-trans-tridec-2-enoyl-ACPNAD+ oxidoreductase (A-specific)
   12-methyl-trans-tridec-2-enoyl-ACP + H+ + NADH -> 12-methyl-tridecanoyl-ACP + NAD+  (cytosol)
   Genes: 483215.6.peg.490

21. 12-methyl-tridecanoyl-ACPmalonyl-[acyl-carrier-protein] C-acyltransferase (decarboxylating)
   12-methyl-tridecanoyl-ACP + H+ + Malonyl-[acyl-carrier protein] -> 14-methyl-3-oxo-pentadecanoyl-ACP + acyl carrier protein + CO2  (cytosol)
   Genes: (483215.6.peg.2033 and 483215.6.peg.3131) or (483215.6.peg.3131 and 483215.6.peg.3749)

22. 14-methyl-3-oxo-pentadecanoyl-ACPNADP+ oxidoreductase
   14-methyl-3-oxo-pentadecanoyl-ACP + H+ + NADPH <-> 14-methyl-3-hydroxy-pentadecanoyl-ACP + NADP+  (cytosol)
   Genes: 483215.6.peg.1391 or 483215.6.peg.2943

23. 14-methyl-3-hydroxy-pentadecanoyl-ACP hydro-lyase
   14-methyl-3-hydroxy-pentadecanoyl-ACP -> 14-methyl-trans-pentadec-2-enoyl-ACP + H2O  (cytosol)
   Genes: 483215.6.peg.3838

24. 14-methyl-trans-pentadec-2-enoyl-ACPNAD+ oxidoreductase (A-specific)
   14-methyl-trans-pentadec-2-enoyl-ACP + H+ + NADH -> 14-methyl-pentadecanoyl-ACP + NAD+  (cytosol)
   Genes: 483215.6.peg.490

25. acyl-[acyl-carrier-protein] synthetase  (n-C12:0), EC 6.2.1.
   acyl carrier protein + ATP + laurate -> AMP + Dodecanoyl-ACP (n-C12:0ACP) + Diphosphate  (cytosol)

26. 3-oxoacyl-[acyl-carrier-protein] synthase (n-C14:0), EC 2.3.1.86
   Dodecanoyl-ACP (n-C12:0ACP) + H+ + Malonyl-[acyl-carrier protein] -> 3-Oxotetradecanoyl-[acyl-carrier protein] + acyl carrier protein + CO2  (cytosol)
   Genes: (483215.6.peg.2033 and 483215.6.peg.3131) or (483215.6.peg.3131 and 483215.6.peg.3749)

27. 3-oxoacyl-[acyl-carrier-protein] reductase (n-C14:0), EC 1.1.1.100, 2.3.1.-, 2.3.1.85
   3-Oxotetradecanoyl-[acyl-carrier protein] + H+ + NADPH <-> (R)-3-Hydroxytetradecanoyl-[acyl-carrier protein] + NADP+  (cytosol)
   Genes: 483215.6.peg.1391 or 483215.6.peg.2943

28. 3-hydroxyacyl-[acyl-carrier-protein] dehydratase (n-C14:0), EC 2.3.1.-, 2.3.1.85, 2.3.1.86
   (R)-3-Hydroxytetradecanoyl-[acyl-carrier protein] -> H2O + trans-Tetradec-2-enoyl-[acyl-carrier protein]  (cytosol)
   Genes: 483215.6.peg.3838

29. enoyl-[acyl-carrier-protein] reductase (NADH) (n-C14:0), EC 2.3.1.-
   H+ + NADH + trans-Tetradec-2-enoyl-[acyl-carrier protein] -> Myristoyl-ACP (n-C14:0ACP) + NAD+  (cytosol)
   Genes: 483215.6.peg.490

30. 3-oxoacyl-[acyl-carrier-protein] synthase (n-C16:0), EC 2.3.1.86
   H+ + Malonyl-[acyl-carrier protein] + Myristoyl-ACP (n-C14:0ACP) -> 3-Oxohexadecanoyl-[acyl-carrier protein] + acyl carrier protein + CO2  (cytosol)
   Genes: (483215.6.peg.2033 and 483215.6.peg.3131) or (483215.6.peg.3131 and 483215.6.peg.3749)

31. 3-oxoacyl-[acyl-carrier-protein] reductase (n-C16:0), EC 1.1.1.100, 2.3.1.-, 2.3.1.85
   3-Oxohexadecanoyl-[acyl-carrier protein] + H+ + NADPH <-> R-3-hydroxypalmitoyl-[acyl-carrier protein] + NADP+  (cytosol)
   Genes: 483215.6.peg.1391 or 483215.6.peg.2943

32. 3-hydroxyacyl-[acyl-carrier-protein] dehydratase (n-C16:0), EC 2.3.1.-, 2.3.1.85, 2.3.1.86
   R-3-hydroxypalmitoyl-[acyl-carrier protein] -> H2O + trans-Hexadec-2-enoyl-[acyl-carrier protein]  (cytosol)
   Genes: 483215.6.peg.3838

33. enoyl-[acyl-carrier-protein] reductase (NADH) (n-C16:0), EC 1.3.1.9
   H+ + NADH + trans-Hexadec-2-enoyl-[acyl-carrier protein] -> NAD+ + Palmitoyl-ACP (n-C16:0ACP)  (cytosol)
   Genes: 483215.6.peg.490

34. 3-oxoacyl-[acyl-carrier-protein] synthase (n-C18:0), EC 2.3.1.41
   H+ + Malonyl-[acyl-carrier protein] + Palmitoyl-ACP (n-C16:0ACP) -> 3-Oxooctadecanoyl-[acyl-carrier protein] + acyl carrier protein + CO2  (cytosol)
   Genes: (483215.6.peg.2033 and 483215.6.peg.3131) or (483215.6.peg.3131 and 483215.6.peg.3749)

35. 3-oxoacyl-[acyl-carrier-protein] reductase (n-C18:0), EC 1.1.1.100
   3-Oxooctadecanoyl-[acyl-carrier protein] + H+ + NADPH <-> (R)-3-Hydroxyoctadecanoyl-[acyl-carrier protein] + NADP+  (cytosol)
   Genes: 483215.6.peg.1391 or 483215.6.peg.2943

36. 3-hydroxyacyl-[acyl-carrier-protein] dehydratase (n-C18:0), EC 2.3.1.-, 4.2.1.-, 4.2.1.61
   (R)-3-Hydroxyoctadecanoyl-[acyl-carrier protein] -> H2O + trans-octadec-2-enoyl-[acyl-carrier protein]  (cytosol)
   Genes: 483215.6.peg.3838

37. enoyl-[acyl-carrier-protein] reductase (NADH) (n-C18:0), EC 1.3.1.9
   H+ + NADH + trans-octadec-2-enoyl-[acyl-carrier protein] -> NAD+ + Octadecanoyl-ACP (n-C18:0ACP)  (cytosol)
   Genes: 483215.6.peg.490

38. 3-hydroxy-palmetoyl-ACP synthesis
   2 H+ + Malonyl-[acyl-carrier protein] + Myristoyl-ACP (n-C14:0ACP) + NADPH -> R-3-hydroxypalmitoyl-[acyl-carrier protein] + acyl carrier protein + CO2 + NADP+  (cytosol)

39. 3-methylbutanoyl-ACPmalonyl-[acyl-carrier-protein] C-acyltransferase (decarboxylating)
   3-methylbutanoyl-ACP,isovaleryl-ACP + H+ + Malonyl-[acyl-carrier protein] -> 5-methyl-3-oxo-hexanoyl-ACP + acyl carrier protein + CO2  (cytosol)
   Genes: (483215.6.peg.2033 and 483215.6.peg.3131) or (483215.6.peg.3131 and 483215.6.peg.3749)

40. 5-methyl-3-oxo-hexanoyl-ACPNADP+ oxidoreductase
   5-methyl-3-oxo-hexanoyl-ACP + H+ + NADPH <-> 5-methyl-3-hydroxy-hexanoyl-ACP + NADP+  (cytosol)
   Genes: 483215.6.peg.1391 or 483215.6.peg.2943

41. 5-methyl-3-hydroxy-hexanoyl-ACP hydro-lyase
   5-methyl-3-hydroxy-hexanoyl-ACP -> 5-methyl-trans-hex-2-enoyl-ACP + H2O  (cytosol)
   Genes: 483215.6.peg.3838

42. 5-methyl-trans-hex-2-enoyl-ACPNAD+ oxidoreductase (A-specific)
   5-methyl-trans-hex-2-enoyl-ACP + H+ + NADH -> 5-methyl-hexanoyl-ACP + NAD+  (cytosol)
   Genes: 483215.6.peg.490

43. 5-methyl-hexanoyl-ACPmalonyl-[acyl-carrier-protein] C-acyltransferase (decarboxylating)
   5-methyl-hexanoyl-ACP + H+ + Malonyl-[acyl-carrier protein] -> 7-methyl-3-oxo-octanoyl-ACP + acyl carrier protein + CO2  (cytosol)
   Genes: (483215.6.peg.2033 and 483215.6.peg.3131) or (483215.6.peg.3131 and 483215.6.peg.3749)

44. 7-methyl-3-oxo-octanoyl-ACPNADP+ oxidoreductase
   7-methyl-3-oxo-octanoyl-ACP + H+ + NADPH <-> 7-methyl-3-hydroxy-octanoyl-ACP + NADP+  (cytosol)
   Genes: 483215.6.peg.1391 or 483215.6.peg.2943

45. 7-methyl-3-hydroxy-octanoyl-ACP hydro-lyase
   7-methyl-3-hydroxy-octanoyl-ACP -> 7-methyl-trans-oct-2-enoyl-ACP + H2O  (cytosol)
   Genes: 483215.6.peg.3838

46. 7-methyl-trans-oct-2-enoyl-ACPNAD+ oxidoreductase (A-specific)
   7-methyl-trans-oct-2-enoyl-ACP + H+ + NADH -> 7-methyl-octanoyl-ACP + NAD+  (cytosol)
   Genes: 483215.6.peg.490

47. 7-methyl-octanoyl-ACPmalonyl-[acyl-carrier-protein] C-acyltransferase (decarboxylating)
   7-methyl-octanoyl-ACP + H+ + Malonyl-[acyl-carrier protein] -> 9-methyl-3-oxo-decanoyl-ACP + acyl carrier protein + CO2  (cytosol)
   Genes: (483215.6.peg.2033 and 483215.6.peg.3131) or (483215.6.peg.3131 and 483215.6.peg.3749)

48. 9-methyl-3-oxo-decanoyl-ACPNADP+ oxidoreductase
   9-methyl-3-oxo-decanoyl-ACP + H+ + NADPH <-> 9-methyl-3-hydroxy-decanoyl-ACP + NADP+  (cytosol)
   Genes: 483215.6.peg.1391 or 483215.6.peg.2943

49. 9-methyl-3-hydroxy-decanoyl-ACP hydro-lyase
   9-methyl-3-hydroxy-decanoyl-ACP -> 9-methyl-trans-dec-2-enoyl-ACP + H2O  (cytosol)
   Genes: 483215.6.peg.3838

50. 9-methyl-trans-dec-2-enoyl-ACPNAD+ oxidoreductase (A-specific)
   9-methyl-trans-dec-2-enoyl-ACP + H+ + NADH -> 9-methyl-decanoyl-ACP + NAD+  (cytosol)
   Genes: 483215.6.peg.490

51. 9-methyl-decanoyl-ACPmalonyl-[acyl-carrier-protein] C-acyltransferase (decarboxylating)
   9-methyl-decanoyl-ACP + H+ + Malonyl-[acyl-carrier protein] -> 11-methyl-3-oxo-dodecanoyl-ACP + acyl carrier protein + CO2  (cytosol)
   Genes: (483215.6.peg.2033 and 483215.6.peg.3131) or (483215.6.peg.3131 and 483215.6.peg.3749)

52. 11-methyl-3-oxo-dodecanoyl-ACPNADP+ oxidoreductase
   11-methyl-3-oxo-dodecanoyl-ACP + H+ + NADPH <-> 11-methyl-3-hydroxy-dodecanoyl-ACP + NADP+  (cytosol)
   Genes: 483215.6.peg.1391 or 483215.6.peg.2943

53. 11-methyl-3-hydroxy-dodecanoyl-ACP hydro-lyase
   11-methyl-3-hydroxy-dodecanoyl-ACP -> 11-methyl-trans-dodec-2-enoyl-ACP + H2O  (cytosol)
   Genes: 483215.6.peg.3838

54. 11-methyl-trans-dodec-2-enoyl-ACPNAD+ oxidoreductase (A-specific)
   11-methyl-trans-dodec-2-enoyl-ACP + H+ + NADH -> 11-methyl-dodecanoyl-ACP + NAD+  (cytosol)
   Genes: 483215.6.peg.490

55. 11-methyl-dodecanoyl-ACPmalonyl-[acyl-carrier-protein] C-acyltransferase (decarboxylating)
   11-methyl-dodecanoyl-ACP + H+ + Malonyl-[acyl-carrier protein] -> 13-methyl-3-oxo-tetra-decanoyl-ACP + acyl carrier protein + CO2  (cytosol)
   Genes: (483215.6.peg.2033 and 483215.6.peg.3131) or (483215.6.peg.3131 and 483215.6.peg.3749)

56. 13-methyl-3-oxo-tetra-decanoyl-ACPNADP+ oxidoreductase
   13-methyl-3-oxo-tetra-decanoyl-ACP + H+ + NADPH <-> 13-methyl-3-hydroxy-tetra-decanoyl-ACP + NADP+  (cytosol)
   Genes: 483215.6.peg.1391 or 483215.6.peg.2943

57. 13-methyl-3-hydroxy-tetra-decanoyl-ACP hydro-lyase
   13-methyl-3-hydroxy-tetra-decanoyl-ACP -> 13-methyl-trans-tetra-dec-2-enoyl-ACP + H2O  (cytosol)
   Genes: 483215.6.peg.3838

58. 13-methyl-trans-tetra-dec-2-enoyl-ACPNAD+ oxidoreductase (A-specific)
   13-methyl-trans-tetra-dec-2-enoyl-ACP + H+ + NADH -> 13-methyl-tetra-decanoyl-ACP + NAD+  (cytosol)
   Genes: 483215.6.peg.490

59. 13-methyl-tetra-decanoyl-ACPmalonyl-[acyl-carrier-protein] C-acyltransferase (decarboxylating)
   13-methyl-tetra-decanoyl-ACP + H+ + Malonyl-[acyl-carrier protein] -> 15-methyl-3-oxo-hexa-decanoyl-ACP + acyl carrier protein + CO2  (cytosol)
   Genes: (483215.6.peg.2033 and 483215.6.peg.3131) or (483215.6.peg.3131 and 483215.6.peg.3749)

60. 15-methyl-3-oxo-hexa-decanoyl-ACPNADP+ oxidoreductase
   15-methyl-3-oxo-hexa-decanoyl-ACP + H+ + NADPH <-> 15-methyl-3-hydroxy-hexa-decanoyl-ACP + NADP+  (cytosol)
   Genes: 483215.6.peg.1391 or 483215.6.peg.2943

61. 15-methyl-3-hydroxy-hexa-decanoyl-ACP hydro-lyase
   15-methyl-3-hydroxy-hexa-decanoyl-ACP -> 15-methyl-trans-hexa-dec-2-enoyl-ACP + H2O  (cytosol)
   Genes: 483215.6.peg.3838

62. 15-methyl-trans-hexa-dec-2-enoyl-ACPNAD+ oxidoreductase (A-specific)
   15-methyl-trans-hexa-dec-2-enoyl-ACP + H+ + NADH -> 15-methyl-hexa-decanoyl-ACP + NAD+  (cytosol)
   Genes: 483215.6.peg.490

63. 4-methyl-3-oxo-hexanoyl-ACPmalonyl-[acyl-carrier-protein] C-acyltransferase (decarboxylating)
   2-methylbutanoyl-ACP,2-methylbutyryl-ACP + H+ + Malonyl-[acyl-carrier protein] -> 4-methyl-3-oxo-hexanoyl-ACP + acyl carrier protein + CO2  (cytosol)
   Genes: (483215.6.peg.2033 and 483215.6.peg.3131) or (483215.6.peg.3131 and 483215.6.peg.3749)

64. 4-methyl-3-oxo-hexanoyl-ACPNADP+ oxidoreductase
   4-methyl-3-oxo-hexanoyl-ACP + H+ + NADPH <-> 4-methyl-3-hydroxy-hexanoyl-ACP + NADP+  (cytosol)
   Genes: 483215.6.peg.1391 or 483215.6.peg.2943

65. 4-methyl-3-hydroxy-hexanoyl-ACP hydro-lyase
   4-methyl-3-hydroxy-hexanoyl-ACP -> 4-methyl-trans-hex-2-enoyl-ACP + H2O  (cytosol)
   Genes: 483215.6.peg.3838

66. 4-methyl-trans-hex-2-enoyl-ACPNAD+ oxidoreductase (A-specific)
   4-methyl-trans-hex-2-enoyl-ACP + H+ + NADH -> 4-methyl-hexanoyl-ACP + NAD+  (cytosol)
   Genes: 483215.6.peg.490

67. 4-methyl-hexanoyl-ACPmalonyl-[acyl-carrier-protein] C-acyltransferase (decarboxylating)
   4-methyl-hexanoyl-ACP + H+ + Malonyl-[acyl-carrier protein] -> 6-methyl-3-oxo-octanoyl-ACP + acyl carrier protein + CO2  (cytosol)
   Genes: (483215.6.peg.2033 and 483215.6.peg.3131) or (483215.6.peg.3131 and 483215.6.peg.3749)

68. 6-methyl-3-oxo-octanoyl-ACPNADP+ oxidoreductase
   6-methyl-3-oxo-octanoyl-ACP + H+ + NADPH <-> 6-methyl-3-hydroxy-octanoyl-ACP + NADP+  (cytosol)
   Genes: 483215.6.peg.1391 or 483215.6.peg.2943

69. 6-methyl-3-hydroxy-octanoyl-ACP hydro-lyase
   6-methyl-3-hydroxy-octanoyl-ACP -> 6-methyl-trans-oct-2-enoyl-ACP + H2O  (cytosol)
   Genes: 483215.6.peg.3838

70. 6-methyl-trans-oct-2-enoyl-ACPNAD+ oxidoreductase (A-specific)
   6-methyl-trans-oct-2-enoyl-ACP + H+ + NADH -> 6-methyl-octanoyl-ACP + NAD+  (cytosol)
   Genes: 483215.6.peg.490

71. 6-methyl-octanoyl-ACPmalonyl-[acyl-carrier-protein] C-acyltransferase (decarboxylating)
   6-methyl-octanoyl-ACP + H+ + Malonyl-[acyl-carrier protein] -> 8-methyl-3-oxo-decanoyl-ACP + acyl carrier protein + CO2  (cytosol)
   Genes: (483215.6.peg.2033 and 483215.6.peg.3131) or (483215.6.peg.3131 and 483215.6.peg.3749)

72. 8-methyl-3-oxo-decanoyl-ACPNADP+ oxidoreductase
   8-methyl-3-oxo-decanoyl-ACP + H+ + NADPH <-> 8-methyl-3-hydroxy-decanoyl-ACP + NADP+  (cytosol)
   Genes: 483215.6.peg.1391 or 483215.6.peg.2943

73. 8-methyl-3-hydroxy-decanoyl-ACP hydro-lyase
   8-methyl-3-hydroxy-decanoyl-ACP -> 8-methyl-trans-dec-2-enoyl-ACP + H2O  (cytosol)
   Genes: 483215.6.peg.3838

74. 8-methyl-trans-dec-2-enoyl-ACPNAD+ oxidoreductase (A-specific)
   8-methyl-trans-dec-2-enoyl-ACP + H+ + NADH -> 8-methyl-decanoyl-ACP + NAD+  (cytosol)
   Genes: 483215.6.peg.490

75. 8-methyl-decanoyl-ACPmalonyl-[acyl-carrier-protein] C-acyltransferase (decarboxylating)
   8-methyl-decanoyl-ACP + H+ + Malonyl-[acyl-carrier protein] -> 10-methyl-3-oxo-dodecanoyl-ACP + acyl carrier protein + CO2  (cytosol)
   Genes: (483215.6.peg.2033 and 483215.6.peg.3131) or (483215.6.peg.3131 and 483215.6.peg.3749)

76. 10-methyl-3-oxo-dodecanoyl-ACPNADP+ oxidoreductase
   10-methyl-3-oxo-dodecanoyl-ACP + H+ + NADPH <-> 10-methyl-3-hydroxy-dodecanoyl-ACP + NADP+  (cytosol)
   Genes: 483215.6.peg.1391 or 483215.6.peg.2943

77. 10-methyl-3-hydroxy-dodecanoyl-ACP hydro-lyase
   10-methyl-3-hydroxy-dodecanoyl-ACP -> 10-methyl-trans-dodec-2-enoyl-ACP + H2O  (cytosol)
   Genes: 483215.6.peg.3838

78. 10-methyl-trans-dodec-2-enoyl-ACPNAD+ oxidoreductase (A-specific)
   10-methyl-trans-dodec-2-enoyl-ACP + H+ + NADH -> 10-methyl-dodecanoyl-ACP + NAD+  (cytosol)
   Genes: 483215.6.peg.490

79. 10-methyl-dodecanoyl-ACPmalonyl-[acyl-carrier-protein] C-acyltransferase (decarboxylating)
   10-methyl-dodecanoyl-ACP + H+ + Malonyl-[acyl-carrier protein] -> 12-methyl-3-oxo-tetra-decanoyl-ACP + acyl carrier protein + CO2  (cytosol)
   Genes: (483215.6.peg.2033 and 483215.6.peg.3131) or (483215.6.peg.3131 and 483215.6.peg.3749)

80. 12-methyl-3-oxo-tetra-decanoyl-ACPNADP+ oxidoreductase
   12-methyl-3-oxo-tetra-decanoyl-ACP + H+ + NADPH <-> 12-methyl-3-hydroxy-tetra-decanoyl-ACP + NADP+  (cytosol)
   Genes: 483215.6.peg.1391 or 483215.6.peg.2943

81. 12-methyl-3-hydroxy-tetra-decanoyl-ACP hydro-lyase
   12-methyl-3-hydroxy-tetra-decanoyl-ACP -> 12-methyl-trans-tetra-dec-2-enoyl-ACP + H2O  (cytosol)
   Genes: 483215.6.peg.3838

82. 12-methyl-trans-tetra-dec-2-enoyl-ACPNAD+ oxidoreductase (A-specific)
   12-methyl-trans-tetra-dec-2-enoyl-ACP + H+ + NADH -> 12-methyl-tetra-decanoyl-ACP + NAD+  (cytosol)
   Genes: 483215.6.peg.490

83. 12-methyl-tetra-decanoyl-ACPmalonyl-[acyl-carrier-protein] C-acyltransferase (decarboxylating)
   12-methyl-tetra-decanoyl-ACP + H+ + Malonyl-[acyl-carrier protein] -> 14-methyl-3-oxo-hexa-decanoyl-ACP + acyl carrier protein + CO2  (cytosol)
   Genes: (483215.6.peg.2033 and 483215.6.peg.3131) or (483215.6.peg.3131 and 483215.6.peg.3749)

84. 14-methyl-3-oxo-hexa-decanoyl-ACPNADP+ oxidoreductase
   14-methyl-3-oxo-hexa-decanoyl-ACP + H+ + NADPH <-> 14-methyl-3-hydroxy-hexa-decanoyl-ACP + NADP+  (cytosol)
   Genes: 483215.6.peg.1391 or 483215.6.peg.2943

85. 14-methyl-3-hydroxy-hexa-decanoyl-ACP hydro-lyase
   14-methyl-3-hydroxy-hexa-decanoyl-ACP -> 14-methyl-trans-hexa-dec-2-enoyl-ACP + H2O  (cytosol)
   Genes: 483215.6.peg.3838

86. 14-methyl-trans-hexa-dec-2-enoyl-ACPNAD+ oxidoreductase (A-specific)
   14-methyl-trans-hexa-dec-2-enoyl-ACP + H+ + NADH -> 14-methyl-hexa-decanoyl-ACP + NAD+  (cytosol)
   Genes: 483215.6.peg.490

87. fatty-acid--CoA ligase (tetradecanoate)
   ATP + CoA + tetradecanoate (n-C14:0) <-> AMP + Diphosphate + Tetradecanoyl-CoA (n-C14:0CoA)  (cytosol)
   Genes: 483215.6.peg.1630 or 483215.6.peg.2310 or 483215.6.peg.2727 or 483215.6.peg.2880 or 483215.6.peg.3218

88. fatty-acid--CoA ligase (hexadecanoate), EC 6.2.1.3
   ATP + CoA + Hexadecanoate (n-C16:0) <-> AMP + Palmitoyl-CoA (n-C16:0CoA) + Diphosphate  (cytosol)
   Genes: 483215.6.peg.1630 or 483215.6.peg.2310 or 483215.6.peg.2727 or 483215.6.peg.2880 or 483215.6.peg.3218

89. Fatty-Acid- Coenzyme A Ligase (Hexadecenoate)
   ATP + CoA + Hexadecenoate (n-C16:1) <-> AMP + Hexadecenoyl-CoA (n-C16:1CoA) + Diphosphate  (cytosol)
   Genes: 483215.6.peg.1630 or 483215.6.peg.2310 or 483215.6.peg.2727 or 483215.6.peg.2880 or 483215.6.peg.3218

90. fatty-acid--CoA ligase (octadecanoate), EC 6.2.1.3
   ATP + CoA + octadecanoate (n-C18:0) <-> AMP + Diphosphate + Stearoyl-CoA (n-C18:0CoA)  (cytosol)
   Genes: 483215.6.peg.1630 or 483215.6.peg.2310 or 483215.6.peg.2727 or 483215.6.peg.2880 or 483215.6.peg.3218

91. fatty-acid--CoA ligase (octadecenoate)
   ATP + CoA + octadecenoate (n-C18:1) <-> AMP + Octadecenoyl-CoA (n-C18:1CoA) + Diphosphate  (cytosol)
   Genes: 483215.6.peg.1630 or 483215.6.peg.2310 or 483215.6.peg.2727 or 483215.6.peg.2880 or 483215.6.peg.3218

92. fatty-acid--CoA ligase (ANTEISO15)
   ATP + CoA + Fatty acid (Anteiso-C15:0) <-> fa4coa,Anteiso-C15:0 CoA Anteisopentadecanoyl-CoA + AMP + Diphosphate  (cytosol)
   Genes: 483215.6.peg.1630 or 483215.6.peg.2310 or 483215.6.peg.2727 or 483215.6.peg.2880 or 483215.6.peg.3218

93. fatty-acid--CoA ligase (ANTEISO17)
   ATP + CoA + Fatty acid (Anteiso-C17:0) <-> fa12coa,Anteiso-C17:0 CoA Anteisoheptadecanoyl-CoA + AMP + Diphosphate  (cytosol)
   Genes: 483215.6.peg.1630 or 483215.6.peg.2310 or 483215.6.peg.2727 or 483215.6.peg.2880 or 483215.6.peg.3218

94. fatty-acid--CoA ligase (ISO14)
   ATP + CoA + Fatty acid (Iso-C14:0) <-> AMP + fa1coa,Iso-C14:0 CoA Isotetradecanoyl-CoA + Diphosphate  (cytosol)
   Genes: 483215.6.peg.1630 or 483215.6.peg.2310 or 483215.6.peg.2727 or 483215.6.peg.2880 or 483215.6.peg.3218

95. fatty-acid--CoA ligase (ISO15)
   ATP + CoA + Fatty acid (Iso-C15:0) <-> AMP + fa3coa,Iso-C15:0 CoA Isopentadecanoyl-CoA + Diphosphate  (cytosol)
   Genes: 483215.6.peg.1630 or 483215.6.peg.2310 or 483215.6.peg.2727 or 483215.6.peg.2880 or 483215.6.peg.3218

96. fatty-acid--CoA ligase (ISO16)
   ATP + CoA + Fatty acid (iso-C16:0) <-> AMP + fa6coa,Iso-C16:0 CoA Isohexadecanoyl-CoA + Diphosphate  (cytosol)
   Genes: 483215.6.peg.1630 or 483215.6.peg.2310 or 483215.6.peg.2727 or 483215.6.peg.2880 or 483215.6.peg.3218

97. fatty-acid--CoA ligase (ISO17)
   ATP + CoA + Fatty acid (Iso-C17:0) <-> AMP + fa11coa, Iso-C17:0 CoA Isoheptadecanoyl-CoA + Diphosphate  (cytosol)
   Genes: 483215.6.peg.1630 or 483215.6.peg.2310 or 483215.6.peg.2727 or 483215.6.peg.2880 or 483215.6.peg.3218

98. beta-ketoacyl-ACP synthase, EC 2.3.1.-, 2.3.1.179, 2.3.1.180
   Acetyl-ACP + H+ + Malonyl-[acyl-carrier protein] -> acyl carrier protein + Acetoacetyl-ACP + CO2  (cytosol)
   Genes: (483215.6.peg.2033 and 483215.6.peg.3131) or (483215.6.peg.3131 and 483215.6.peg.3749)

99. 3-oxoacyl-[acyl-carrier-protein] reductase (n-C4:0), EC 1.1.1.100
   Acetoacetyl-ACP + H+ + NADPH <-> (3R)-3-Hydroxyacyl-[acyl-carrier protein] + NADP+  (cytosol)
   Genes: 483215.6.peg.1391 or 483215.6.peg.2943

100. 3-hydroxyacyl-[acyl-carrier-protein] dehydratase (n-C4:0), EC 4.2.1.58
   (3R)-3-Hydroxyacyl-[acyl-carrier protein] -> But-2-enoyl-[acyl-carrier protein] + H2O  (cytosol)
   Genes: 483215.6.peg.3838

101. enoyl-[acyl-carrier-protein] reductase (NADH) (n-C4:0), EC 2.3.1.-
   But-2-enoyl-[acyl-carrier protein] + H+ + NADH -> Butyryl-ACP (n-C4:0ACP) + NAD+  (cytosol)
   Genes: 483215.6.peg.490

102. 3-oxoacyl-[acyl-carrier-protein] synthase (n-C6:0), EC 2.3.1.86
   Butyryl-ACP (n-C4:0ACP) + H+ + Malonyl-[acyl-carrier protein] -> 3-Oxohexanoyl-[acyl-carrier protein] + acyl carrier protein + CO2  (cytosol)
   Genes: (483215.6.peg.2033 and 483215.6.peg.3131) or (483215.6.peg.3131 and 483215.6.peg.3749)

103. 3-oxoacyl-[acyl-carrier-protein] reductase (n-C6:0), EC 1.1.1.100, 2.3.1.-, 2.3.1.85
   3-Oxohexanoyl-[acyl-carrier protein] + H+ + NADPH <-> (R)-3-Hydroxyhexanoyl-[acyl-carrier protein] + NADP+  (cytosol)
   Genes: 483215.6.peg.1391 or 483215.6.peg.2943

104. 3-hydroxyacyl-[acyl-carrier-protein] dehydratase (n-C6:0), EC 2.3.1.-, 2.3.1.85, 2.3.1.86
   (R)-3-Hydroxyhexanoyl-[acyl-carrier protein] -> H2O + trans-Hex-2-enoyl-[acyl-carrier protein]  (cytosol)
   Genes: 483215.6.peg.3838

105. enoyl-[acyl-carrier-protein] reductase (NADH) (n-C6:0), EC 2.3.1.-
   H+ + NADH + trans-Hex-2-enoyl-[acyl-carrier protein] -> Hexanoyl-ACP (n-C6:0ACP) + NAD+  (cytosol)
   Genes: 483215.6.peg.490

106. 3-oxoacyl-[acyl-carrier-protein] synthase (n-C8:0), EC 2.3.1.86
   H+ + Hexanoyl-ACP (n-C6:0ACP) + Malonyl-[acyl-carrier protein] -> 3-Oxooctanoyl-[acyl-carrier protein] + acyl carrier protein + CO2  (cytosol)
   Genes: (483215.6.peg.2033 and 483215.6.peg.3131) or (483215.6.peg.3131 and 483215.6.peg.3749)

107. 3-oxoacyl-[acyl-carrier-protein] reductase (n-C8:0), EC 1.1.1.100, 2.3.1.-, 2.3.1.85
   3-Oxooctanoyl-[acyl-carrier protein] + H+ + NADPH <-> (R)-3-Hydroxyoctanoyl-[acyl-carrier protein] + NADP+  (cytosol)
   Genes: 483215.6.peg.1391 or 483215.6.peg.2943

108. 3-hydroxyacyl-[acyl-carrier-protein] dehydratase (n-C8:0), EC 2.3.1.-, 2.3.1.85, 2.3.1.86
   (R)-3-Hydroxyoctanoyl-[acyl-carrier protein] -> H2O + trans-Oct-2-enoyl-[acyl-carrier protein]  (cytosol)
   Genes: 483215.6.peg.3838

109. enoyl-[acyl-carrier-protein] reductase (NADH) (n-C8:0), EC 2.3.1.-
   H+ + NADH + trans-Oct-2-enoyl-[acyl-carrier protein] -> NAD+ + Octanoyl-ACP (n-C8:0ACP)  (cytosol)
   Genes: 483215.6.peg.490

110. 3-oxoacyl-[acyl-carrier-protein] synthase (n-C10:0), EC 2.3.1.86
   H+ + Malonyl-[acyl-carrier protein] + Octanoyl-ACP (n-C8:0ACP) -> 3-Oxodecanoyl-[acyl-carrier protein] + acyl carrier protein + CO2  (cytosol)
   Genes: (483215.6.peg.2033 and 483215.6.peg.3131) or (483215.6.peg.3131 and 483215.6.peg.3749)

111. 3-oxoacyl-[acyl-carrier-protein] reductase (n-C10:0), EC 1.1.1.100, 2.3.1.-, 2.3.1.85
   3-Oxodecanoyl-[acyl-carrier protein] + H+ + NADPH <-> (R)-3-Hydroxydecanoyl-[acyl-carrier protein] + NADP+  (cytosol)
   Genes: 483215.6.peg.1391 or 483215.6.peg.2943

112. 3-hydroxyacyl-[acyl-carrier-protein] dehydratase (n-C10:0), EC 2.3.1.-, 2.3.1.85, 2.3.1.86
   (R)-3-Hydroxydecanoyl-[acyl-carrier protein] -> H2O + trans-Dec-2-enoyl-[acyl-carrier protein]  (cytosol)
   Genes: 483215.6.peg.3838

113. enoyl-[acyl-carrier-protein] reductase (NADH) (n-C10:0), EC 2.3.1.-
   H+ + NADH + trans-Dec-2-enoyl-[acyl-carrier protein] -> Decanoyl-ACP (n-C10:0ACP) + NAD+  (cytosol)
   Genes: 483215.6.peg.490

114. 3-oxoacyl-[acyl-carrier-protein] synthase (n-C12:0), EC 2.3.1.86
   Decanoyl-ACP (n-C10:0ACP) + H+ + Malonyl-[acyl-carrier protein] -> 3-Oxododecanoyl-[acyl-carrier protein] + acyl carrier protein + CO2  (cytosol)
   Genes: (483215.6.peg.2033 and 483215.6.peg.3131) or (483215.6.peg.3131 and 483215.6.peg.3749)

115. 3-oxoacyl-[acyl-carrier-protein] reductase (n-C12:0), EC 1.1.1.100, 2.3.1.-, 2.3.1.85
   3-Oxododecanoyl-[acyl-carrier protein] + H+ + NADPH <-> (R)-3-Hydroxydodecanoyl-[acyl-carrier protein] + NADP+  (cytosol)
   Genes: 483215.6.peg.1391 or 483215.6.peg.2943

116. 3-hydroxyacyl-[acyl-carrier-protein] dehydratase (n-C12:0), EC 2.3.1.-, 2.3.1.85, 2.3.1.86
   (R)-3-Hydroxydodecanoyl-[acyl-carrier protein] -> H2O + trans-Dodec-2-enoyl-[acyl-carrier protein]  (cytosol)
   Genes: 483215.6.peg.3838

117. enoyl-[acyl-carrier-protein] reductase (NADH) (n-C12:0), EC 2.3.1.-
   H+ + NADH + trans-Dodec-2-enoyl-[acyl-carrier protein] -> Dodecanoyl-ACP (n-C12:0ACP) + NAD+  (cytosol)
   Genes: 483215.6.peg.490